gondoate biosynthesis (anaerobic) in Pseudomonas putida KT2440
Subsystem of Generated from BioCyc Pathway/Genome Database (SystemsBioinformatics/pub-data), a genome-scale metabolic model of Pseudomonas putida KT2440. It holds 4 reactions and 10 genes.

1. RXN-16629, EC 2.3.1.41, 2.3.1.179
   a malonyl-[acp] + an oleoyl-[acp] + H+ -> an (11Z)-3-oxo-icos-11-enoyl-[acp] + a soluble [acyl-carrier protein] + CO2  (CCO-CYTOSOL)
   Genes: (PP_1916) or (PP_3303) or (PP_4175)
   Note: BIOCYC: RXN-16629

2. RXN-16630, EC 1.1.1.100
   an (11Z)-3-oxo-icos-11-enoyl-[acp] + NADPH + H+ -> a (3R,11Z)-3-hydroxy-icos-11-enoyl-[acp] + NADP+  (CCO-CYTOSOL)
   Genes: (PP_0581) or (PP_2175) or (PP_2503) or (PP_2783) or (PP_1914)
   Note: BIOCYC: RXN-16630

3. RXN-16631, EC 4.2.1.59
   a (3R,11Z)-3-hydroxy-icos-11-enoyl-[acp] -> an (2E,11Z)-icosa-2,11-dienoyl-[acp] + H2O  (CCO-CYTOSOL)
   Genes: (PP_1602) or (PP_4174)
   Note: BIOCYC: RXN-16631

4. RXN-16632, EC 1.3.1.9
   an (2E,11Z)-icosa-2,11-dienoyl-[acp] + NADH + H+ -> a gondoyl-[acp] + NAD+  (CCO-CYTOSOL)
   Note: BIOCYC: RXN-16632